Organism: Homo sapiens
Category: Metabolic

Description:
A triglyceride (TG, triacylglycerol, TAG, or triacylglyceride) is an ester derived from glycerol and three fatty acids. Triglycerides are the main constituents of body fat in humans and other animals, as well as vegetable fat. They are also present in the blood to enable the bidirectional transference of adipose fat and blood glucose from the liver, and are a major component of human skin oils. (Wikipedia) De novo biosynthesis of triglycerides is also known as the phosphatidic acid pathway, and it is mainly associated with the liver and adipose tissue. All membrane-localized enzymes are coloured dark green in the image. First, dihydroxyacetone phosphate (or glycerone phosphate) from glycolysis is used by the cytosolic enzyme glycerol-3-phosphate dehydrogenase [NAD(+)] to synthesize sn-glycerol 3-phosphate. Second, the mitochondrial outer membrane enzyme glycerol-3-phosphate acyltransferase esterifies an acyl-group to the sn-1 position of sn-glycerol 3-phosphate to form 1-acyl-sn-glycerol 3-phosphate (lysophosphatidic acid or LPA). The next three steps are localized to the endoplasmic reticulum membrane. The enzyme 1-acyl-sn-glycerol-3-phosphate acyltransferase converts LPA into phosphatidic acid (1,2-diacyl-sn-glycerol 3-phosphate) by esterifying an acyl-group to the sn-2 position of the glycerol backbone. Next, magnesium-dependent phosphatidate phosphatase catalyzes the conversion of phosphatidic acid into diacylglycerol. Last, the enzyme diacylglycerol O-acyltransferase synthesizes triacylglycerol from diacylglycerol and a fatty acyl-CoA.

Reactions:
1. NADH + Dihydroxyacetone phosphate + Hydrogen Ion => NAD + Glycerol 3-phosphate; catalyst: Glycerol-3-phosphate dehydrogenase [NAD(+)], cytoplasmic (GPD1)
2. Tetracosanoyl-CoA + Glycerol 3-phosphate => Coenzyme A + LPA(24:0/0:0); catalyst: Glycerol-3-phosphate acyltransferase 1, mitochondrial (GPAM)
3. Oleoyl-CoA + LPA(24:0/0:0) => Coenzyme A + PA(24:0/18:1(9Z)); catalyst: 1-acyl-sn-glycerol-3-phosphate acyltransferase alpha (AGPAT1)
4. Water + PA(24:0/18:1(9Z)) => DG(24:0/18:1(9Z)/0:0) + Phosphate; catalyst: Phosphatidate phosphatase LPIN1 (LPIN1)
5. Gondoyl-CoA + DG(24:0/18:1(9Z)/0:0) => Coenzyme A + TG(24:0/18:1(9Z)/20:1(11Z)); catalyst: Diacylglycerol O-acyltransferase 1 (DGAT1)

Linked pathways:
Glycolysis via Dihydroxyacetone phosphate

Proteins:
Glycerol-3-phosphate acyltransferase 1, mitochondrial (GPAM, Q9HCL2); Glycerol-3-phosphate dehydrogenase [NAD(+)], cytoplasmic (GPD1, P21695); 1-acyl-sn-glycerol-3-phosphate acyltransferase alpha (AGPAT1, Q99943); Diacylglycerol O-acyltransferase 1 (DGAT1, O75907); Phosphatidate phosphatase LPIN1 (LPIN1, Q14693)

Metabolites:
Coenzyme A; DG(24:0/18:1(9Z)/0:0); Dihydroxyacetone phosphate; Glycerol 3-phosphate; Gondoyl-CoA; Hydrogen Ion; LPA(24:0/0:0); NAD; NADH; Oleoyl-CoA; PA(24:0/18:1(9Z)); Phosphate; TG(24:0/18:1(9Z)/20:1(11Z)); Tetracosanoyl-CoA; Water

References:
PMID 18238778, PMID 21873652, PMID 16214399, PMID 8944226, PMID 24549054, PMID 7772607, PMID 14702039, PMID 17974005

Pathway: De Novo Triacylglycerol Biosynthesis TG(24:0/18:1(9Z)/20:1(11Z)) (SMP0020287, PW021162)